Phenylalanine metabolism - Altererythrobacter sp. BO-6
KEGG pathway alh00360
Organism: Altererythrobacter sp. BO-6 (Prokaryotes > Bacteria > Alphaproteobacteria > Altererythrobacter)
Derived from the reference map by orthology, which does not show that the pathway is active here.
Class: Metabolism > Amino acid metabolism

[Phenylacetate degradation, phenylaxetate => acetyl-CoA/succinyl-CoA (module M00878, partly present)]
1) Phenylacetic acid => Phenylacetyl-CoA. ATP + Phenylacetic acid + CoA <=> AMP + Diphosphate + Phenylacetyl-CoA (R02539, EC 6.2.1.30). Catalysed by phenylacetate-CoA ligase: G6N82_04730.
2) Phenylacetyl-CoA => 2-(1,2-Epoxy-1,2-dihydrophenyl)acetyl-CoA. Reaction R09838. No gene is listed for this step.
3) 2-(1,2-Epoxy-1,2-dihydrophenyl)acetyl-CoA <=> 2-Oxepin-2(3H)-ylideneacetyl-CoA (R09837, EC 5.3.3.18). Catalysed by 2-(1,2-epoxy-1,2-dihydrophenyl)acetyl-CoA isomerase: G6N82_10860, G6N82_11715, G6N82_02315.
4) 2-Oxepin-2(3H)-ylideneacetyl-CoA => 3-Oxo-5,6-dehydrosuberyl-CoA semialdehyde. Reaction R09836. No gene is listed for this step.
5) 3-Oxo-5,6-dehydrosuberyl-CoA semialdehyde => 3-Oxo-5,6-dehydrosuberyl-CoA. Reaction R09820. No gene is listed for this step.
6) 3-Oxo-5,6-dehydrosuberyl-CoA => 5-Carboxy-2-pentenoyl-CoA. 3-Oxo-5,6-dehydrosuberyl-CoA + CoA <=> 5-Carboxy-2-pentenoyl-CoA + Acetyl-CoA (R09839, EC 2.3.1.223). Catalysed by 2-(1,2-epoxy-1,2-dihydrophenyl)acetyl-CoA isomerase: G6N82_10860, G6N82_11715, G6N82_02315.
7) 5-Carboxy-2-pentenoyl-CoA => (3S)-3-Hydroxyadipyl-CoA. 5-Carboxy-2-pentenoyl-CoA + H2O <=> (3S)-3-Hydroxyadipyl-CoA (R06942, EC 4.2.1.17). Catalysed by enoyl-CoA hydratase: G6N82_05830.
8) (3S)-3-Hydroxyadipyl-CoA => 3-Oxoadipyl-CoA. (3S)-3-Hydroxyadipyl-CoA + NAD+ <=> 3-Oxoadipyl-CoA + NADH + H+ (R06941, EC 1.1.1.157). Catalysed by 3-hydroxybutyryl-CoA dehydrogenase: G6N82_09945.
9) 3-Oxoadipyl-CoA => Succinyl-CoA. Reaction R00829. No gene is listed for this step.

[Further reactions]
- trans-Cinnamate => cis-3-(3-Carboxyethenyl)-3,5-cyclohexadiene-1,2-diol. trans-Cinnamate + Oxygen + NADH + H+ <=> cis-3-(3-Carboxyethenyl)-3,5-cyclohexadiene-1,2-diol + NAD+ (R06783, EC 1.14.12.19). Catalysed by 3-phenylpropionate/trans-cinnamate dioxygenase ferredoxin reductase component: G6N82_08105, G6N82_10885.
- trans-3-Hydroxycinnamate => trans-2,3-Dihydroxycinnamate. trans-3-Hydroxycinnamate + Oxygen + NADH + H+ <=> trans-2,3-Dihydroxycinnamate + H2O + NAD+ (R06787, EC 1.14.13.127). Catalysed by 3-(3-hydroxy-phenyl)propionate hydroxylase: G6N82_05010.
- 3-(3-Hydroxyphenyl)propanoic acid => 3-(2,3-Dihydroxyphenyl)propanoate. 3-(3-Hydroxyphenyl)propanoic acid + Oxygen + NADH + H+ <=> 3-(2,3-Dihydroxyphenyl)propanoate + H2O + NAD+ (R06786, EC 1.14.13.127). Catalysed by 3-(3-hydroxy-phenyl)propionate hydroxylase: G6N82_05010.
- Phenylpropanoate => cis-3-(Carboxy-ethyl)-3,5-cyclo-hexadiene-1,2-diol. Phenylpropanoate + Oxygen + NADH + H+ <=> cis-3-(Carboxy-ethyl)-3,5-cyclo-hexadiene-1,2-diol + NAD+ (R06782, EC 1.14.12.19). Catalysed by 3-phenylpropionate/trans-cinnamate dioxygenase ferredoxin reductase component: G6N82_08105, G6N82_10885.
- Phenylpyruvate <=> L-Phenylalanine. L-Phenylalanine + 2-Oxoglutarate <=> Phenylpyruvate + L-Glutamate (R00694, EC 2.6.1.9). Catalysed by histidinol-phosphate aminotransferase: G6N82_07245.
- Phenylpyruvate => 2-Hydroxyphenylacetate. Phenylpyruvate + Oxygen <=> 2-Hydroxyphenylacetate + CO2 (R01372, EC 1.13.11.27). Catalysed by 4-hydroxyphenylpyruvate dioxygenase: hppD (G6N82_10515).
- Phenylacetaldehyde <=> Phenylacetic acid. Phenylacetaldehyde + NAD+ + H2O <=> Phenylacetic acid + NADH + H+ (R02536, EC 1.2.1.39). Catalysed by phenylacetaldehyde dehydrogenase: G6N82_05135.
- 2-Phenylacetamide => Phenylacetic acid. 2-Phenylacetamide + H2O <=> Phenylacetic acid + Ammonia (R02540, EC 3.5.1.4). Catalysed by amidase: G6N82_12010, G6N82_14215, G6N82_05305.
- L-Phenylalanine => 2-Phenylacetamide. L-Phenylalanine + Oxygen <=> 2-Phenylacetamide + CO2 (R00698, EC 1.11.1.21). Catalysed by catalase-peroxidase: katG (G6N82_06560).
- L-Phenylalanine => L-Tyrosine. Tetrahydrobiopterin + L-Phenylalanine + Oxygen <=> Dihydrobiopterin + L-Tyrosine + H2O (R01795, EC 1.14.16.1). Catalysed by phenylalanine-4-hydroxylase: G6N82_07885.
- Phenylethyl alcohol <=> Phenylacetaldehyde. Phenylethyl alcohol + NAD+ <=> Phenylacetaldehyde + NADH + H+ (R02611, EC 1.1.1.90). Catalysed by aryl-alcohol dehydrogenase: G6N82_11710, G6N82_05175.
